AGORA2 Escherichia coli H397: Aminosugar metabolism
Organism: Escherichia coli H397
21 reactions and 37 genes.

reaction | equation | compartment | EC | gene rule | PMID
AHEXASE3: Hexosaminidase | N,N-diacetylchitobiose + Water <=> 2 N-acetyl-D-glucosamine | cytosol | 3.2.1.52 | WP_000529300.1 | -
G4E: UDPglucosamine 4-epimerase | UDP-glucosamine <=> UDP-galactosamine | cytosol | - | WP_001265445.1 or ESPG_RS15265 | -
HEX10: Hexokinase (D-Glucosamine:ATP) | ATP + D-Glucosamine => ADP + D-Glucosamine 6-phosphate + proton | cytosol | 2.7.1.1, 2.7.1.8 | WP_001207098.1 or ESPG_RS22375 | -
G6PDA: Glucosamine-6-Phosphate Deaminase | D-Glucosamine 6-phosphate + Water => D-Fructose 6-phosphate + Ammonium | cytosol | 3.5.99.6 | WP_001237072.1 or ESPG_RS15645 or WP_000766886.1 | -
GF6PTA: Glutamine-Fructose-6-Phosphate Transaminase | D-Fructose 6-phosphate + L-glutamine => D-Glucosamine 6-phosphate + L-glutamate | cytosol | 2.6.1.16 | 656398.3.4603.peg | -
ACGAMPM: Phosphoacetylglucosamine Mutase | N-acetyl-D-glucosamine 6-phosphate(2-) <=> N-Acetyl-D-glucosamine 1-phosphate | cytosol | 5.4.2.3 | WP_000090651.1 or ESPG_RS11325 or WP_000816471.1 | -
UAGDP: UDP-N-Acetylglucosamine Diphosphorylase | N-Acetyl-D-glucosamine 1-phosphate + proton + UTP => Diphosphate + UDP-N-acetyl-alpha-D-glucosamine(2-) | cytosol | 2.7.7.23 | 656398.3.4604_5_4.peg | -
UAG2E: UDP-N-acetylglucosamine 2-epimerase | UDP-N-acetyl-alpha-D-glucosamine(2-) <=> UDP-N-acetyl-D-mannosamine | cytosol | 5.1.3.14 | ESPG_RS01385 or ESPG_RS21440 or ESPG_RS06740 | -
UACMAMO: UDP-N-acetyl-D-mannosamine oxidoreductase | Water + 2 Nicotinamide adenine dinucleotide + UDP-N-acetyl-D-mannosamine => 3 proton + 2 Nicotinamide adenine dinucleotide - reduced + UDP-N-acetyl-D-mannosaminouronate | cytosol | 1.1.1.336 | ESPG_RS01380 or WP_000006614.1 | -
UAG2EMA: UDP-N-acetyl-D-glucosamine 2-epimerase (Hydrolysis) | Water + UDP-N-acetyl-alpha-D-glucosamine(2-) <=> N-acetyl-D-mannosamine + proton + UDP | cytosol | 3.2.1.183, 5.1.3.14, 5.1.3.7 | ESPG_RS06740 or ESPG_RS01385 or ESPG_RS21440 | -
ACNAMS: N-acetylneuraminate synthase | N-acetyl-D-mannosamine + Water + Phosphoenolpyruvate => N-acetylneuraminate + hydrogenphosphate | cytosol | 2.5.1.56, 4.1.3.19 | (ESPG_RS06730 or WP_000066003.1) or WP_001001003.1 | -
ACNML: N-Acetylneuraminate lyase | N-acetylneuraminate => N-acetyl-D-mannosamine + Pyruvate | cytosol | 4.1.3.3 | (WP_000224714.1 or ESPG_RS05420) or (ESPG_RS05420 or WP_000224714.1) | -
AMANK: N-Acetyl-D-Mannosamine Kinase | N-acetyl-D-mannosamine + ATP => N-acetyl-D-mannosamine 6-phosphate(2-) + ADP + proton | cytosol | 2.7.1.60 | ESPG_RS05435 or WP_000209056.1 | -
ACNAM9PL: N-Acetylneuraminate 9-Phosphate Pyruvate-Lyase (Pyruvate-Phosphorylating) | N-acetyl-D-mannosamine 6-phosphate(2-) + Water + Phosphoenolpyruvate => N-Acetylneuraminate 9-phosphate + hydrogenphosphate | cytosol | 2.5.1.57 | WP_001001003.1 | -
AMANAPEr: N-acetylmannosamine 6-phosphate epimerase | N-acetyl-D-mannosamine 6-phosphate(2-) <=> N-acetyl-D-glucosamine 6-phosphate(2-) | cytosol | 5.1.3.9 | ESPG_RS05430 or ESPG_RS10670 or WP_000859648.1 | -
AGDC: N-Acetylglucosamine-6-Phosphate Deacetylase | N-acetyl-D-glucosamine 6-phosphate(2-) + Water => Acetate + D-Glucosamine 6-phosphate | cytosol | 3.5.1.25 | WP_001298321.1 or ESPG_RS15650 or WP_000271154.1 | -
AMAPH: N-Acetyl-D-mannosamine 6-phosphate hydrolase | N-acetyl-D-mannosamine + hydrogenphosphate <=> N-acetyl-D-mannosamine 6-phosphate(2-) + Water | cytosol | - | WP_001298457.1 | -
CMPSAS: CMP Sialic Acid Synthase | N-acetylneuraminate + CTP => CMP-N-acetyl-beta-neuraminate(2-) + Diphosphate | cytosol | 2.7.7.43 | ESPG_RS06735 | -
UAG4E: UDP-N-Acetylglucosamine 4-Epimerase | UDP-N-acetyl-alpha-D-glucosamine(2-) <=> UDP-N-acetyl-D-galactosamine(2-) | cytosol | 5.1.3.7 | ESPG_RS15265 or (ESPG_RS15265 or WP_001265445.1) | -
UAGAAT: UDP-N-acetylglucosamine acyltransferase | (R)-3-Hydroxytetradecanoyl-[acyl-carrier protein] + UDP-N-acetyl-alpha-D-glucosamine(2-) <=> acyl carrier protein + UDP-3-O-(3-hydroxytetradecanoyl)-N-acetylglucosamine | cytosol | 2.3.1.129 | ESPG_RS12390 or WP_000565966.1 | -
UAGCVT_r: UDP-N-acetylglucosamine 1-carboxyvinyltransferase (EC 2.5.1.7) | Phosphoenolpyruvate + UDP-N-acetyl-alpha-D-glucosamine(2-) <=> hydrogenphosphate + UDP-N-acetyl-3-O-(1-carboxyvinyl)-D-glucosamine | cytosol | 2.5.1.7 | ESPG_RS05565 or WP_000357259.1 | -